A KEGG organism pathway
Organism: Escherichia coli P12b (Prokaryotes > Bacteria > Enterobacteria > Escherichia)
Genes are placed on KEGG's reference pathway by orthology. The organism may not use every step.

## Reaction sequence 1
1) Chorismate <=> Isochorismate (R01717, EC 5.4.4.2). Catalysed by isochorismate synthase: entC (P12B_c0578); menaquinone-specific isochorismate synthase: menF (P12B_c2360).
2) Isochorismate => 2-Succinyl-5-enolpyruvyl-6-hydroxy-3-cyclohexene-1-carboxylate. Isochorismate + 2-Oxoglutarate <=> 2-Succinyl-5-enolpyruvyl-6-hydroxy-3-cyclohexene-1-carboxylate + CO2 (R08165, EC 2.2.1.9). Catalysed by 2-succinyl-5-enolpyruvyl-6-hydroxy-3-cyclohexene-1-carboxylate synthase: menD (P12B_c2359).
3) 2-Succinyl-5-enolpyruvyl-6-hydroxy-3-cyclohexene-1-carboxylate => (1R,6R)-6-Hydroxy-2-succinylcyclohexa-2,4-diene-1-carboxylate. 2-Succinyl-5-enolpyruvyl-6-hydroxy-3-cyclohexene-1-carboxylate <=> (1R,6R)-6-Hydroxy-2-succinylcyclohexa-2,4-diene-1-carboxylate + Pyruvate (R08166, EC 4.2.99.20). Catalysed by 2-succinyl-6-hydroxy-2,4-cyclohexadiene-1-carboxylate synthase: yfbB (P12B_c2358).
4) (1R,6R)-6-Hydroxy-2-succinylcyclohexa-2,4-diene-1-carboxylate => 2-Succinylbenzoate. 2-Succinylbenzoate + H2O <=> (1R,6R)-6-Hydroxy-2-succinylcyclohexa-2,4-diene-1-carboxylate (R04031, EC 4.2.1.113). Catalysed by o-succinylbenzoate synthase: menC (P12B_c2356).
5) 2-Succinylbenzoate => 2-Succinylbenzoyl-CoA. ATP + 2-Succinylbenzoate + CoA <=> AMP + Diphosphate + 2-Succinylbenzoyl-CoA (R04030, EC 6.2.1.26). Catalysed by o-succinylbenzoate---CoA ligase: menE (P12B_c2355).
6) 2-Succinylbenzoyl-CoA <=> 1,4-Dihydroxy-2-naphthoyl-CoA. 2-Succinylbenzoyl-CoA <=> 1,4-Dihydroxy-2-naphthoyl-CoA + H2O (R07263, EC 4.1.3.36). Catalysed by naphthoate synthase: menB (P12B_c2357).
7) 1,4-Dihydroxy-2-naphthoyl-CoA => 1,4-Dihydroxy-2-naphthoate. 1,4-Dihydroxy-2-naphthoyl-CoA + H2O <=> 1,4-Dihydroxy-2-naphthoate + CoA (R07262, EC 3.1.2.28). Catalysed by 1,4-dihydroxy-2-naphthoyl-CoA hydrolase: ydiL (P12B_c1397).
8) 1,4-Dihydroxy-2-naphthoate + all-trans-Polyprenyl diphosphate => Demethylmenaquinol. all-trans-Polyprenyl diphosphate + 1,4-Dihydroxy-2-naphthoate <=> Demethylmenaquinol + Diphosphate + CO2 (R10757, EC 2.5.1.74). Catalysed by 1,4-dihydroxy-2-naphthoate polyprenyltransferase: menA (P12B_c4045).
9) Demethylmenaquinol => Menaquinol. Demethylmenaquinol + S-Adenosyl-L-methionine <=> Menaquinol + S-Adenosyl-L-homocysteine (R09736, EC 2.1.1.163). Catalysed by demethylmenaquinone methyltransferase / 2-methoxy-6-polyprenyl-1,4-benzoquinol methylase: ubiE (P12B_c3957).

## Reaction sequence 2
1) Chorismate <=> 4-Hydroxybenzoate. 4-Hydroxybenzoate + Pyruvate <=> Chorismate (R01302, EC 4.1.3.40). Catalysed by chorismate lyase: ubiC (P12B_c4146).
2) 4-Hydroxybenzoate + all-trans-Polyprenyl diphosphate => 4-Hydroxy-3-polyprenylbenzoate. all-trans-Polyprenyl diphosphate + 4-Hydroxybenzoate <=> 4-Hydroxy-3-polyprenylbenzoate + Diphosphate (R05000, EC 2.5.1.39). Catalysed by 4-hydroxybenzoate polyprenyltransferase: ubiA (P12B_c4147).
3) 4-Hydroxy-3-polyprenylbenzoate => 2-Polyprenylphenol. 2-Polyprenylphenol + CO2 <=> 4-Hydroxy-3-polyprenylbenzoate (R04985, EC 4.1.1.98). Catalysed by 4-hydroxy-3-polyprenylbenzoate decarboxylase: yigC (P12B_c3965); flavin prenyltransferase: ubiX (P12B_c2404).
4) 2-Polyprenylphenol => 2-Polyprenyl-6-hydroxyphenol. 2-Polyprenylphenol + NADPH + H+ + Oxygen <=> 2-Polyprenyl-6-hydroxyphenol + NADP+ + H2O (R08768, EC 1.14.13.240). Catalysed by 2-polyprenylphenol 6-hydroxylase: visC (P12B_c3000).
5) 2-Polyprenyl-6-hydroxyphenol => 2-Polyprenyl-6-methoxyphenol. 2-Polyprenyl-6-hydroxyphenol + S-Adenosyl-L-methionine <=> 2-Polyprenyl-6-methoxyphenol + S-Adenosyl-L-homocysteine (R08769, EC 2.1.1.222). Catalysed by 2-polyprenyl-6-hydroxyphenyl methylase / 3-demethylubiquinone-9 3-methyltransferase: ubiG (P12B_c2324).
6) 2-Polyprenyl-6-methoxyphenol => 2-Methoxy-6-all-trans-polyprenyl-1,4-benzoquinol. 2-Polyprenyl-6-methoxyphenol + Oxygen <=> 2-Methoxy-6-all-trans-polyprenyl-1,4-benzoquinol + H2O (R12658, EC 1.14.13.-). Catalysed by 2-octaprenyl-6-methoxyphenol hydroxylase: ubiH (P12B_c3001).
7) 2-Methoxy-6-all-trans-polyprenyl-1,4-benzoquinol => 5-Methoxy-2-methyl-3-(all-trans-polyprenyl)benzene-1,4-diol. S-Adenosyl-L-methionine + 2-Methoxy-6-all-trans-polyprenyl-1,4-benzoquinol <=> S-Adenosyl-L-homocysteine + 5-Methoxy-2-methyl-3-(all-trans-polyprenyl)benzene-1,4-diol (R09737, EC 2.1.1.201). Catalysed by demethylmenaquinone methyltransferase / 2-methoxy-6-polyprenyl-1,4-benzoquinol methylase: ubiE.
8) 5-Methoxy-2-methyl-3-(all-trans-polyprenyl)benzene-1,4-diol => 3-Demethylubiquinol. 5-Methoxy-2-methyl-3-(all-trans-polyprenyl)benzene-1,4-diol + Reduced acceptor + Oxygen <=> 3-Demethylubiquinol + Acceptor + H2O (R12067, EC 1.14.99.60). Catalysed by 3-demethoxyubiquinol 3-hydroxylase: ubiF (P12B_c0644).
9) 3-Demethylubiquinol => Ubiquinol. S-Adenosyl-L-methionine + 3-Demethylubiquinol <=> S-Adenosyl-L-homocysteine + Ubiquinol (R12657, EC 2.1.1.64). Catalysed by 2-polyprenyl-6-hydroxyphenyl methylase / 3-demethylubiquinone-9 3-methyltransferase: ubiG.

## Further reactions
  Phylloquinone => Phylloquinol. Phylloquinone + NADH + H+ <=> Phylloquinol + NAD+ (R03816, EC 1.6.5.2). Catalysed by NAD(P)H dehydrogenase (quinone): wrbA (P12B_c0990); NAD(P)H dehydrogenase (quinone): ytfG (P12B_c4318).
  Links 2-Polyprenyl-3-methyl-6-methoxy-1,4-benzoquinone and 2-Polyprenyl-3-methyl-5-hydroxy-6-methoxy-1,4-benzoquinone. 2-Polyprenyl-3-methyl-6-methoxy-1,4-benzoquinone + Reduced acceptor + Oxygen <=> 2-Polyprenyl-3-methyl-5-hydroxy-6-methoxy-1,4-benzoquinone + Acceptor + H2O (R08775, EC 1.14.13.-). Catalysed by 3-demethoxyubiquinol 3-hydroxylase: ubiF.
  Menaquinone => Menaquinol. Menaquinone + H+ + NADH <=> Menaquinol + NAD+ (R02964, EC 1.6.5.2). Catalysed by NAD(P)H dehydrogenase (quinone): wrbA; NAD(P)H dehydrogenase (quinone): ytfG.
  2-Polyprenyl-6-methoxyphenol + Oxygen <=> 2-Polyprenyl-6-methoxy-1,4-benzoquinone + H2O (R08773, EC 1.14.13.-). Catalysed by 2-octaprenyl-6-methoxyphenol hydroxylase: ubiH.
  2-Polyprenyl-6-methoxy-1,4-benzoquinone + S-Adenosyl-L-methionine <=> 2-Polyprenyl-3-methyl-6-methoxy-1,4-benzoquinone + S-Adenosyl-L-homocysteine (R08774). Catalysed by demethylmenaquinone methyltransferase / 2-methoxy-6-polyprenyl-1,4-benzoquinol methylase: ubiE.

This pathway is Ubiquinone and other terpenoid-quinone biosynthesis - Escherichia coli P12b.
KEGG pathway elp00130
Class: Metabolism > Metabolism of cofactors and vitamins

## Modules complete in this genome
  Menaquinone biosynthesis, chorismate (+ polyprenyl-PP) => menaquinol (M00116)
  Ubiquinone biosynthesis, prokaryotes, chorismate (+ polyprenyl-PP) => ubiquinol (M00117)
  Ubiquinone biosynthesis, O2-independent, prokaryotes, chorismate (+ polyprenyl-PP) => ubiquinol (M00989)
